indole-3-acetate biosynthesis IV (bacteria) in an organism or community that the file does not name
Subsystem of filtered-Reactions.tbl (DriesClose/Validation-PaRMMoSaHN), a genome-scale metabolic model of an organism or community that the file does not name. It holds 7 reactions and 1 gene.

- H2O + Acetamide → NH3 + Acetate in the cytosol. Acetamide amidohydrolase (EC 3.5.1.4), encoded by KDHFCO_00935. KEGG R00321; MetaNetX MNXR95815.
- H2O + H+ + 2-Phenylacetamide → NH3 + PACT in the cytosol. 2-phenylacetamide amidohydrolase (EC 3.5.1.4), encoded by KDHFCO_00935. KEGG R02540; MetaNetX MNXR95813.
- H2O + Indole-3-acetamide → NH3 + Indoleacetate in the cytosol. Indole-3-acetamide amidohydrolase (EC 3.5.1.4), encoded by KDHFCO_00935. KEGG R03096; MetaNetX MNXR95814.
- H2O + 4-Guanidinobutanamide → NH3 + 4-Guanidinobutanoate in the cytosol. 4-Guanidinobutanamide amidohydrolase (EC 3.5.1.4), encoded by KDHFCO_00935. KEGG R03180; MetaNetX MNXR95812.
- H2O + Acrylamide → NH3 + Acrylate in the cytosol. AMID5 (EC 3.5.1.4), encoded by KDHFCO_00935. KEGG R05551; MetaNetX MNXR95816.
- H2O + Benzamide → NH3 + Benzoate in the cytosol. Acylamide aminohydrolase (EC 3.5.1.4), encoded by KDHFCO_00935. KEGG R05590; MetaNetX MNXR109702.
- H2O + Monocarboxylic acid amide → NH3 + Carboxylic acid in the cytosol. Monocarboxylic acid amide amidohydrolase (EC 3.5.1.4), encoded by KDHFCO_00935. KEGG R03909; MetaNetX MNXR108518.